Amino acids and related molecules in Bifidobacterium bifidum PRL2010
Subsystem of EMBL GEMs Bifidobacterium bifidum PRL2010, a genome-scale metabolic model of Bifidobacterium bifidum PRL2010. It holds 3 reactions and 2 genes.
The model file names no subsystems; reactions are grouped by the subsystem or pathway that their identifiers have in BiGG, VMH, KEGG or MetaCyc, so a group may be only a fragment of its pathway.

- L-Cysteine + H2O -> H+ + Hydrogen sulfide + Ammonium + Pyruvate in the cytosol. Tryptophanase  L cysteine (EC 4.4.1.1, 4.4.1.28, 4.4.1.8), encoded by YP_003971451.1.
- Reduced thioredoxin + L methionine R oxide -> H2O + L-Methionine + Oxidized thioredoxin in the cytosol. L methionine R oxide reductase  trdrd, encoded by YP_003970288.1.
- Hydrogen peroxide + L-Methionine -> H2O + L methionine R oxide in the cytosol. L methionine R oxide  H2O2, encoded by YP_003970288.1.

Genes: YP_003970288.1, YP_003971451.1